Pathway: Mycolic acid biosynthesis - Serratia plymuthica S13
KEGG pathway sry00074
Organism: Serratia plymuthica S13 (Prokaryotes > Bacteria > Enterobacteria > Serratia)
Projected from a reference pathway through KEGG orthologs, so not all of it need apply to this organism.
Class: Metabolism > Lipid metabolism

Mycolic acids are alpha-alkyl, beta-hydroxy long-chain fatty acids, which are essential components of the cell walls of mycobacteria and related bacteria such as Nocardia and Rhodococcus. The structures of mycolic acids are composed of a meromycolic chain and an alpha-branch. Functional groups and carbon chain lengths vary depending on the genus, species and strain levels of bacteria. Corynebacteria also synthesize mycolic acids, called corynomycolic acids, which are shorter and less modified than mycobacterial mycolic acids. In mycobacteria, the biosynthetic pathway starts with de novo synthesis and elongation of fatty acids by FAS I and FAS II, respectively. FAS II products undergo further elongation, desaturation and modification to produce meromycolic acids, while carboxylation of very-long-chain acyl-CoA further elongated by FAS I yields carboxyacyl-CoA (alpha-branch). Mycolic beta-ketoester formed by condensation of the activated meromycolic chain and the carboxylated acyl chain, upon reduction, leads to the mature mycolate, TMM (trehalose monomycolate). Mycolyltransferase (Ag85) then catalyzes the transfer of a mycolate from TMM to the cell wall arabinogalactan and to other TMMs to form mAGP and TDM (trehalose dimycolate), respectively.

## Reactions
* Malonyl-CoA + Acyl-carrier protein => Malonyl-[acyl-carrier protein]. Malonyl-CoA + Acyl-carrier protein <=> CoA + Malonyl-[acyl-carrier protein] (R01626, EC 2.3.1.39). Catalysed by [acyl-carrier-protein] S-malonyltransferase: M621_09580.
* Apo-[acyl-carrier protein] => Acyl-carrier protein. CoA + Apo-[acyl-carrier protein] <=> Adenosine 3',5'-bisphosphate + Acyl-carrier protein (R01625, EC 2.7.8.7). Catalysed by holo-[acyl-carrier protein] synthase: acpS (M621_19435); enterobactin synthetase component D / holo-[acyl-carrier protein] synthase: M621_16610, M621_21850.

## Other genes on the map
* M621_04130: acyl carrier protein [K02078]
* M621_04135: acyl carrier protein [K02078]
* acpP (M621_09590): acyl carrier protein [K02078]
* M621_20520: acyl carrier protein [K02078]
